One subsystem of AGORA2 Shigella flexneri CDC 796 83, a genome-scale metabolic model of Shigella flexneri CDC 796 83, version 2.01: 1048 reactions (part 1 of 5).

1. 1-hydroxy S-ibuprofen-glucuronide diffusion extracellular to periplasm
   1-hydroxy S-ibuprofen-glucuronide [extracellular space] ⇌ 1-hydroxy S-ibuprofen-glucuronide [periplasm]

2. Glucuronate transport in via proton symport (in),1-hydroxy S-ibuprofen-glucuronide, periplasmatic
   1-hydroxy S-ibuprofen-glucuronide [periplasm] + H+ [periplasm] → 1-hydroxy S-ibuprofen-glucuronide [cytosol] + H+ [cytosol]

3. beta-glucuronidase reaction product export,1-hydroxy S-ibuprofen, periplasmatic
   1-hydroxy S-ibuprofen [cytosol] → 1-hydroxy S-ibuprofen [periplasm]

4. 1-hydroxy S-ibuprofen diffusion extracellular to periplasm
   1-hydroxy S-ibuprofen [extracellular space] ⇌ 1-hydroxy S-ibuprofen [periplasm]

5. 1-OH-midazolam-glucuronide diffusion extracellular to periplasm
   1-OH-midazolam-glucuronide [extracellular space] ⇌ 1-OH-midazolam-glucuronide [periplasm]

6. Glucuronate transport in via proton symport 1-OH-midazolam-glucuronide, periplasmatic
   1-OH-midazolam-glucuronide [periplasm] + H+ [periplasm] → 1-OH-midazolam-glucuronide [cytosol] + H+ [cytosol]

7. beta-glucuronidase reaction product export 1-OH-midazolam, periplasmatic
   1-OH-midazolam [cytosol] → 1-OH-midazolam [periplasm]

8. 1-OH-midazolam diffusion extracellular to periplasm
   1-OH-midazolam [extracellular space] ⇌ 1-OH-midazolam [periplasm]

9. 2-Dehydro-3-deoxy-D-gluconate diffusion extracellular to periplasm
   2-Dehydro-3-deoxy-D-gluconate [extracellular space] ⇌ 2-Dehydro-3-deoxy-D-gluconate [periplasm]

10. 2-dehydro-3-deoxy-D-gluconate transport via proton symport, reversible, periplasmatic
   2-Dehydro-3-deoxy-D-gluconate [periplasm] + H+ [periplasm] ⇌ 2-Dehydro-3-deoxy-D-gluconate [cytosol] + H+ [cytosol]

11. 2-Demethylmenaquinone 8 diffusion extracellular to periplasm
   2-Demethylmenaquinone 8 [extracellular space] ⇌ 2-Demethylmenaquinone 8 [periplasm]

12. 2-Demethylmenaquinone 8 uptake via ABC transporter, periplasmatic
   2-Demethylmenaquinone 8 [periplasm] + ATP [cytosol] + H2O [cytosol] → 2-Demethylmenaquinone 8 [cytosol] + ADP [cytosol] + H+ [cytosol] + phosphate [cytosol]

13. 2-hydroxy-atorvastatin-acyl-glucuronide diffusion extracellular to periplasm
   2-hydroxy-atorvastatin-acyl-glucuronide [extracellular space] ⇌ 2-hydroxy-atorvastatin-acyl-glucuronide [periplasm]

14. Glucuronate transport in via proton symport 2-hydroxy-atorvastatin-acyl-glucuronide, periplasmatic
   2-hydroxy-atorvastatin-acyl-glucuronide [periplasm] + H+ [periplasm] → 2-hydroxy-atorvastatin-acyl-glucuronide [cytosol] + H+ [cytosol]

15. beta-glucuronidase reaction product export 2-hydroxy-atorvastatin-acid / ortho-hydroxy-atorvastatin acid, periplasmatic
   2-hydroxy-atorvastatin-acid / ortho-hydroxy-atorvastatin acid [cytosol] → 2-hydroxy-atorvastatin-acid / ortho-hydroxy-atorvastatin acid [periplasm]

16. 2-hydroxy-atorvastatin-acid / ortho-hydroxy-atorvastatin acid diffusion extracellular to periplasm
   2-hydroxy-atorvastatin-acid / ortho-hydroxy-atorvastatin acid [extracellular space] ⇌ 2-hydroxy-atorvastatin-acid / ortho-hydroxy-atorvastatin acid [periplasm]

17. 2-hydroxy-atorvastatin-lactone-glucuronide diffusion extracellular to periplasm
   2-hydroxy-atorvastatin-lactone-glucuronide [extracellular space] ⇌ 2-hydroxy-atorvastatin-lactone-glucuronide [periplasm]

18. Glucuronate transport in via proton symport 2-hydroxy-atorvastatin-lactone-glucuronide, periplasmatic
   2-hydroxy-atorvastatin-lactone-glucuronide [periplasm] + H+ [periplasm] → 2-hydroxy-atorvastatin-lactone-glucuronide [cytosol] + H+ [cytosol]

19. beta-glucuronidase reaction product export 2-hydroxy-atorvastatin-lactone / ortho-hydroxy-atorvastatin lactone, periplasmatic
   2-hydroxy-atorvastatin-lactone / ortho-hydroxy-atorvastatin lactone [cytosol] → 2-hydroxy-atorvastatin-lactone / ortho-hydroxy-atorvastatin lactone [periplasm]

20. 2-hydroxy-atorvastatin-lactone / ortho-hydroxy-atorvastatin lactone diffusion extracellular to periplasm
   2-hydroxy-atorvastatin-lactone / ortho-hydroxy-atorvastatin lactone [extracellular space] ⇌ 2-hydroxy-atorvastatin-lactone / ortho-hydroxy-atorvastatin lactone [periplasm]

21. 2-hydroxy S-ibuprofen-glucuronide diffusion extracellular to periplasm
   2-hydroxy S-ibuprofen-glucuronide [extracellular space] ⇌ 2-hydroxy S-ibuprofen-glucuronide [periplasm]

22. Glucuronate transport in via proton symport (in),2-hydroxy S-ibuprofen-glucuronide, periplasmatic
   2-hydroxy S-ibuprofen-glucuronide [periplasm] + H+ [periplasm] → 2-hydroxy S-ibuprofen-glucuronide [cytosol] + H+ [cytosol]

23. beta-glucuronidase reaction product export,2-hydroxy-S-ibuprofen, periplasmatic
   2-hydroxy-S-ibuprofen [cytosol] → 2-hydroxy-S-ibuprofen [periplasm]

24. 2-hydroxy-S-ibuprofen diffusion extracellular to periplasm
   2-hydroxy-S-ibuprofen [extracellular space] ⇌ 2-hydroxy-S-ibuprofen [periplasm]

25. 2-Hydroxy Carbamazepine Glucuronide diffusion extracellular to periplasm
   2-Hydroxy Carbamazepine Glucuronide [extracellular space] ⇌ 2-Hydroxy Carbamazepine Glucuronide [periplasm]

26. Glucuronate transport in via proton symport 2-Hydroxy Carbamazepine Glucuronide, periplasmatic
   2-Hydroxy Carbamazepine Glucuronide [periplasm] + H+ [periplasm] → 2-Hydroxy Carbamazepine Glucuronide [cytosol] + H+ [cytosol]

27. beta-glucuronidase reaction product export 2-Hydroxycarbamazepine, periplasmatic
   2-Hydroxycarbamazepine [cytosol] → 2-Hydroxycarbamazepine [periplasm]

28. 2-Hydroxycarbamazepine diffusion extracellular to periplasm
   2-Hydroxycarbamazepine [extracellular space] ⇌ 2-Hydroxycarbamazepine [periplasm]

29. 2-Hydroxymetronidazole Glucuronide diffusion extracellular to periplasm
   2-Hydroxymetronidazole Glucuronide [extracellular space] ⇌ 2-Hydroxymetronidazole Glucuronide [periplasm]

30. Glucuronate transport in via proton symport 2-Hydroxymetronidazole Glucuronide, periplasmatic
   2-Hydroxymetronidazole Glucuronide [periplasm] + H+ [periplasm] → 2-Hydroxymetronidazole Glucuronide [cytosol] + H+ [cytosol]

31. beta-glucuronidase reaction product export 2-Hydroxymetronidazole, periplasmatic
   2-Hydroxymetronidazole [cytosol] → 2-Hydroxymetronidazole [periplasm]

32. 2-Hydroxymetronidazole diffusion extracellular to periplasm
   2-Hydroxymetronidazole [extracellular space] ⇌ 2-Hydroxymetronidazole [periplasm]

33. (3,4-dihydroxyphenyl)acetate diffusion extracellular to periplasm
   (3,4-dihydroxyphenyl)acetate [extracellular space] ⇌ (3,4-dihydroxyphenyl)acetate [periplasm]

34. (3,4-dihydroxyphenyl)acetate transport in via proton symport reversible, periplasmatic
   (3,4-dihydroxyphenyl)acetate [periplasm] + H+ [periplasm] ⇌ (3,4-dihydroxyphenyl)acetate [cytosol] + H+ [cytosol]

35. L-dopa diffusion extracellular to periplasm
   L-dopa [extracellular space] ⇌ L-dopa [periplasm]

36. L-Dopa/Dopamine antiport, periplasmatic
   L-dopa [periplasm] + Dopamine [cytosol] ⇌ L-dopa [cytosol] + Dopamine [periplasm]

37. Dopamine diffusion extracellular to periplasm
   Dopamine [extracellular space] ⇌ Dopamine [periplasm]

38. 3-hydroxy S-ibuprofen-glucuronide diffusion extracellular to periplasm
   3-hydroxy S-ibuprofen-glucuronide [extracellular space] ⇌ 3-hydroxy S-ibuprofen-glucuronide [periplasm]

39. Glucuronate transport in via proton symport (in),3-hydroxy S-ibuprofen-glucuronide, periplasmatic
   3-hydroxy S-ibuprofen-glucuronide [periplasm] + H+ [periplasm] → 3-hydroxy S-ibuprofen-glucuronide [cytosol] + H+ [cytosol]

40. beta-glucuronidase reaction product export,3-hydroxy S-ibuprofen, periplasmatic
   3-hydroxy S-ibuprofen [cytosol] → 3-hydroxy S-ibuprofen [periplasm]

41. 3-hydroxy S-ibuprofen diffusion extracellular to periplasm
   3-hydroxy S-ibuprofen [extracellular space] ⇌ 3-hydroxy S-ibuprofen [periplasm]

42. 3-Hydroxyphenylacetate diffusion extracellular to periplasm
   3-Hydroxyphenylacetate [extracellular space] ⇌ 3-Hydroxyphenylacetate [periplasm]

43. 3-Hydroxyphenylacetate transport in via proton symport reversible, periplasmatic
   3-Hydroxyphenylacetate [periplasm] + H+ [periplasm] ⇌ 3-Hydroxyphenylacetate [cytosol] + H+ [cytosol]

44. beta-glucuronidase reaction product export 3-methoxy-acetaminophen, periplasmatic
   3-methoxy-acetaminophen [cytosol] → 3-methoxy-acetaminophen [periplasm]

45. 3-methoxy-acetaminophen diffusion extracellular to periplasm
   3-methoxy-acetaminophen [extracellular space] ⇌ 3-methoxy-acetaminophen [periplasm]

46. 3-Hydroxy Carbamazepine Glucuronide diffusion extracellular to periplasm
   3-Hydroxy Carbamazepine Glucuronide [extracellular space] ⇌ 3-Hydroxy Carbamazepine Glucuronide [periplasm]

47. Glucuronate transport in via proton symport 3-Hydroxy Carbamazepine Glucuronide, periplasmatic
   3-Hydroxy Carbamazepine Glucuronide [periplasm] + H+ [periplasm] → 3-Hydroxy Carbamazepine Glucuronide [cytosol] + H+ [cytosol]

48. beta-glucuronidase reaction product export 3-Hydroxycarbamazepine, periplasmatic
   3-Hydroxycarbamazepine [cytosol] → 3-Hydroxycarbamazepine [periplasm]

49. 3-Hydroxycarbamazepine diffusion extracellular to periplasm
   3-Hydroxycarbamazepine [extracellular space] ⇌ 3-Hydroxycarbamazepine [periplasm]

50. 3-Hydroxydesloratadine Glucuronide diffusion extracellular to periplasm
   3-Hydroxydesloratadine Glucuronide [extracellular space] ⇌ 3-Hydroxydesloratadine Glucuronide [periplasm]

51. Glucuronate transport in via proton symport 3-Hydroxydesloratadine Glucuronide, periplasmatic
   3-Hydroxydesloratadine Glucuronide [periplasm] + H+ [periplasm] → 3-Hydroxydesloratadine Glucuronide [cytosol] + H+ [cytosol]

52. beta-glucuronidase reaction product export 3-Hydroxydesloratadine, periplasmatic
   3-Hydroxydesloratadine [cytosol] → 3-Hydroxydesloratadine [periplasm]

53. 3-Hydroxydesloratadine diffusion extracellular to periplasm
   3-Hydroxydesloratadine [extracellular space] ⇌ 3-Hydroxydesloratadine [periplasm]

54. 3-Hydroxy N-Desethylamiodarone Glucuronide (3-Hydroxy_MDEA_Glc) (M15) diffusion extracellular to periplasm
   3-Hydroxy N-Desethylamiodarone Glucuronide (3-Hydroxy_MDEA_Glc) (M15) [extracellular space] ⇌ 3-Hydroxy N-Desethylamiodarone Glucuronide (3-Hydroxy_MDEA_Glc) (M15) [periplasm]

55. Glucuronate transport in via proton symport 3-Hydroxy N-Desethylamiodarone Glucuronide (3-Hydroxy_MDEA_Glc) (M15), periplasmatic
   3-Hydroxy N-Desethylamiodarone Glucuronide (3-Hydroxy_MDEA_Glc) (M15) [periplasm] + H+ [periplasm] → 3-Hydroxy N-Desethylamiodarone Glucuronide (3-Hydroxy_MDEA_Glc) (M15) [cytosol] + H+ [cytosol]

56. beta-glucuronidase reaction product export 3-Hydroxy N-Desethylamiodarone (3-Hydroxy_MDEA) (M8), periplasmatic
   3-Hydroxy N-Desethylamiodarone (3-Hydroxy_MDEA) (M8) [cytosol] → 3-Hydroxy N-Desethylamiodarone (3-Hydroxy_MDEA) (M8) [periplasm]

57. 3-Hydroxy N-Desethylamiodarone (3-Hydroxy_MDEA) (M8) diffusion extracellular to periplasm
   3-Hydroxy N-Desethylamiodarone (3-Hydroxy_MDEA) (M8) [extracellular space] ⇌ 3-Hydroxy N-Desethylamiodarone (3-Hydroxy_MDEA) (M8) [periplasm]

58. 3-Hydroxymorphinan O-Glucuronide diffusion extracellular to periplasm
   3-Hydroxymorphinan O-Glucuronide [extracellular space] ⇌ 3-Hydroxymorphinan O-Glucuronide [periplasm]

59. Glucuronate transport in via proton symport 3-Hydroxymorphinan O-Glucuronide, periplasmatic
   3-Hydroxymorphinan O-Glucuronide [periplasm] + H+ [periplasm] → 3-Hydroxymorphinan O-Glucuronide [cytosol] + H+ [cytosol]

60. beta-glucuronidase reaction product export 3-Hydroxymorphinan, periplasmatic
   3-Hydroxymorphinan [cytosol] → 3-Hydroxymorphinan [periplasm]

61. 3-Hydroxymorphinan diffusion extracellular to periplasm
   3-Hydroxymorphinan [extracellular space] ⇌ 3-Hydroxymorphinan [periplasm]

62. 4-Aminobutanoate diffusion extracellular to periplasm
   4-Aminobutanoate [extracellular space] ⇌ 4-Aminobutanoate [periplasm]

63. 4-aminobutyrate reversible transport in via proton symport, irreversible, periplasmatic
   4-Aminobutanoate [periplasm] + H+ [periplasm] → 4-Aminobutanoate [cytosol] + H+ [cytosol]

64. 4-aminobutyrate/glutamate antiport, periplasmatic
   4-Aminobutanoate [cytosol] + L-glutamate [periplasm] ⇌ 4-Aminobutanoate [periplasm] + L-glutamate [cytosol]

65. 4-Dehydroxytempol 1-O-Glucuronide diffusion extracellular to periplasm
   4-Dehydroxytempol 1-O-Glucuronide [extracellular space] ⇌ 4-Dehydroxytempol 1-O-Glucuronide [periplasm]

66. Glucuronate transport in via proton symport 4-Dehydroxytempol 1-O-Glucuronide, periplasmatic
   4-Dehydroxytempol 1-O-Glucuronide [periplasm] + H+ [periplasm] → 4-Dehydroxytempol 1-O-Glucuronide [cytosol] + H+ [cytosol]

67. beta-glucuronidase reaction product export 4-Dehydroxytempol, periplasmatic
   4-Dehydroxytempol [cytosol] → 4-Dehydroxytempol [periplasm]

68. 4-Dehydroxytempol diffusion extracellular to periplasm
   4-Dehydroxytempol [extracellular space] ⇌ 4-Dehydroxytempol [periplasm]

69. 4-OH-midazolam-glucuronide diffusion extracellular to periplasm
   4-OH-midazolam-glucuronide [extracellular space] ⇌ 4-OH-midazolam-glucuronide [periplasm]

70. Glucuronate transport in via proton symport 4-OH-midazolam-glucuronide, periplasmatic
   4-OH-midazolam-glucuronide [periplasm] + H+ [periplasm] → 4-OH-midazolam-glucuronide [cytosol] + H+ [cytosol]

71. beta-glucuronidase reaction product export 4-OH-midazolam, periplasmatic
   4-OH-midazolam [cytosol] → 4-OH-midazolam [periplasm]

72. 4-OH-midazolam diffusion extracellular to periplasm
   4-OH-midazolam [extracellular space] ⇌ 4-OH-midazolam [periplasm]

73. 4-Hydroxydiclofenac Glucuronide diffusion extracellular to periplasm
   4-Hydroxydiclofenac Glucuronide [extracellular space] ⇌ 4-Hydroxydiclofenac Glucuronide [periplasm]

74. Glucuronate transport in via proton symport 4-Hydroxydiclofenac Glucuronide, periplasmatic
   4-Hydroxydiclofenac Glucuronide [periplasm] + H+ [periplasm] → 4-Hydroxydiclofenac Glucuronide [cytosol] + H+ [cytosol]

75. beta-glucuronidase reaction product export 4-Hydroxydiclofenac, periplasmatic
   4-Hydroxydiclofenac [cytosol] → 4-Hydroxydiclofenac [periplasm]

76. 4-Hydroxydiclofenac diffusion extracellular to periplasm
   4-Hydroxydiclofenac [extracellular space] ⇌ 4-Hydroxydiclofenac [periplasm]

77. 4-Hydroxybenzyl Ketoprofen Glucuronide diffusion extracellular to periplasm
   4-Hydroxybenzyl Ketoprofen Glucuronide [extracellular space] ⇌ 4-Hydroxybenzyl Ketoprofen Glucuronide [periplasm]

78. Glucuronate transport in via proton symport 4-Hydroxybenzyl Ketoprofen Glucuronide, periplasmatic
   4-Hydroxybenzyl Ketoprofen Glucuronide [periplasm] + H+ [periplasm] → 4-Hydroxybenzyl Ketoprofen Glucuronide [cytosol] + H+ [cytosol]

79. beta-glucuronidase reaction product export 4-Hydroxybenzyl Ketoprofen, periplasmatic
   4-Hydroxybenzyl Ketoprofen [cytosol] → 4-Hydroxybenzyl Ketoprofen [periplasm]

80. 4-Hydroxybenzyl Ketoprofen diffusion extracellular to periplasm
   4-Hydroxybenzyl Ketoprofen [extracellular space] ⇌ 4-Hydroxybenzyl Ketoprofen [periplasm]

81. 4-Hydroxy Levamisole Glucuronide diffusion extracellular to periplasm
   4-Hydroxy Levamisole Glucuronide [extracellular space] ⇌ 4-Hydroxy Levamisole Glucuronide [periplasm]

82. Glucuronate transport in via proton symport 4-Hydroxy Levamisole Glucuronide, periplasmatic
   4-Hydroxy Levamisole Glucuronide [periplasm] + H+ [periplasm] → 4-Hydroxy Levamisole Glucuronide [cytosol] + H+ [cytosol]

83. beta-glucuronidase reaction product export 4-Hydroxy Levamisole (M1), periplasmatic
   4-Hydroxy Levamisole (M1) [cytosol] → 4-Hydroxy Levamisole (M1) [periplasm]

84. 4-Hydroxy Levamisole (M1) diffusion extracellular to periplasm
   4-Hydroxy Levamisole (M1) [extracellular space] ⇌ 4-Hydroxy Levamisole (M1) [periplasm]

85. 4-Hydroxymethamphetamine Glucuronide diffusion extracellular to periplasm
   4-Hydroxymethamphetamine Glucuronide [extracellular space] ⇌ 4-Hydroxymethamphetamine Glucuronide [periplasm]

86. Glucuronate transport in via proton symport 4-Hydroxymethamphetamine Glucuronide, periplasmatic
   4-Hydroxymethamphetamine Glucuronide [periplasm] + H+ [periplasm] → 4-Hydroxymethamphetamine Glucuronide [cytosol] + H+ [cytosol]

87. beta-glucuronidase reaction product export 4-Hydroxymethamphetamine, periplasmatic
   4-Hydroxymethamphetamine [cytosol] → 4-Hydroxymethamphetamine [periplasm]

88. 4-Hydroxymethamphetamine diffusion extracellular to periplasm
   4-Hydroxymethamphetamine [extracellular space] ⇌ 4-Hydroxymethamphetamine [periplasm]

89. 4-Hydroxypropranolol Glucuronide diffusion extracellular to periplasm
   4-Hydroxypropranolol Glucuronide [extracellular space] ⇌ 4-Hydroxypropranolol Glucuronide [periplasm]

90. Glucuronate transport in via proton symport 4-Hydroxypropranolol Glucuronide, periplasmatic
   4-Hydroxypropranolol Glucuronide [periplasm] + H+ [periplasm] → 4-Hydroxypropranolol Glucuronide [cytosol] + H+ [cytosol]

91. beta-glucuronidase reaction product export 4-Hydroxypropanolol, periplasmatic
   4-Hydroxypropanolol [cytosol] → 4-Hydroxypropanolol [periplasm]

92. 4-Hydroxypropanolol diffusion extracellular to periplasm
   4-Hydroxypropanolol [extracellular space] ⇌ 4-Hydroxypropanolol [periplasm]

93. 4-Hydroxy Triazolam Glucuronide diffusion extracellular to periplasm
   4-Hydroxy Triazolam Glucuronide [extracellular space] ⇌ 4-Hydroxy Triazolam Glucuronide [periplasm]

94. Glucuronate transport in via proton symport 4-Hydroxy Triazolam Glucuronide, periplasmatic
   4-Hydroxy Triazolam Glucuronide [periplasm] + H+ [periplasm] → 4-Hydroxy Triazolam Glucuronide [cytosol] + H+ [cytosol]

95. beta-glucuronidase reaction product export 4-Hydroxytriazolam, periplasmatic
   4-Hydroxytriazolam [cytosol] → 4-Hydroxytriazolam [periplasm]

96. 4-Hydroxytriazolam diffusion extracellular to periplasm
   4-Hydroxytriazolam [extracellular space] ⇌ 4-Hydroxytriazolam [periplasm]

97. 4-Hydroxyvoriconazole Glucuronide diffusion extracellular to periplasm
   4-Hydroxyvoriconazole Glucuronide [extracellular space] ⇌ 4-Hydroxyvoriconazole Glucuronide [periplasm]

98. Glucuronate transport in via proton symport 4-Hydroxyvoriconazole Glucuronide, periplasmatic
   4-Hydroxyvoriconazole Glucuronide [periplasm] + H+ [periplasm] → 4-Hydroxyvoriconazole Glucuronide [cytosol] + H+ [cytosol]

99. beta-glucuronidase reaction product export 4-Hydroxyvoriconazole, periplasmatic
   4-Hydroxyvoriconazole [cytosol] → 4-Hydroxyvoriconazole [periplasm]

100. 4-Hydroxyvoriconazole diffusion extracellular to periplasm
   4-Hydroxyvoriconazole [extracellular space] ⇌ 4-Hydroxyvoriconazole [periplasm]

101. 5-Fluorouracil diffusion extracellular to periplasm
   5-Fluorouracil [extracellular space] ⇌ 5-Fluorouracil [periplasm]

102. 5-Fluorouracil transport via Faciliated Diffusion, periplasmatic
   5-Fluorouracil [periplasm] ⇌ 5-Fluorouracil [cytosol]

103. 5-hydroxy-fluvastatin-glucuronide diffusion extracellular to periplasm
   5-hydroxy-fluvastatin-glucuronide [extracellular space] ⇌ 5-hydroxy-fluvastatin-glucuronide [periplasm]

104. Glucuronate transport in via proton symport 5-hydroxy-fluvastatin-glucuronide, periplasmatic
   5-hydroxy-fluvastatin-glucuronide [periplasm] + H+ [periplasm] → 5-hydroxy-fluvastatin-glucuronide [cytosol] + H+ [cytosol]

105. beta-glucuronidase reaction product export 5-hydroxy-fluvastatin, periplasmatic
   5-hydroxy-fluvastatin [cytosol] → 5-hydroxy-fluvastatin [periplasm]

106. 5-hydroxy-fluvastatin diffusion extracellular to periplasm
   5-hydroxy-fluvastatin [extracellular space] ⇌ 5-hydroxy-fluvastatin [periplasm]

107. 5-Hydroxy-Sulfapyridine-O-Glucuronide diffusion extracellular to periplasm
   5-Hydroxy-Sulfapyridine-O-Glucuronide [extracellular space] ⇌ 5-Hydroxy-Sulfapyridine-O-Glucuronide [periplasm]

108. Glucuronate transport in via proton symport 5-Hydroxy-Sulfapyridine-O-Glucuronide, periplasmatic
   5-Hydroxy-Sulfapyridine-O-Glucuronide [periplasm] + H+ [periplasm] → 5-Hydroxy-Sulfapyridine-O-Glucuronide [cytosol] + H+ [cytosol]

109. beta-glucuronidase reaction product export 5-Hydroxy-Sulfapyridine, periplasmatic
   5-Hydroxy-Sulfapyridine [cytosol] → 5-Hydroxy-Sulfapyridine [periplasm]

110. 5-Hydroxy-Sulfapyridine diffusion extracellular to periplasm
   5-Hydroxy-Sulfapyridine [extracellular space] ⇌ 5-Hydroxy-Sulfapyridine [periplasm]

111. 6-beta-OH-gliclazide-glucuronide diffusion extracellular to periplasm
   6-beta-OH-gliclazide-glucuronide [extracellular space] ⇌ 6-beta-OH-gliclazide-glucuronide [periplasm]

112. Glucuronate transport in via proton symport 6-beta-OH-gliclazide-glucuronide, periplasmatic
   6-beta-OH-gliclazide-glucuronide [periplasm] + H+ [periplasm] → 6-beta-OH-gliclazide-glucuronide [cytosol] + H+ [cytosol]

113. beta-glucuronidase reaction product export 6-beta-OH-gliclazide, periplasmatic
   6-beta-OH-gliclazide [cytosol] → 6-beta-OH-gliclazide [periplasm]

114. 6-beta-OH-gliclazide diffusion extracellular to periplasm
   6-beta-OH-gliclazide [extracellular space] ⇌ 6-beta-OH-gliclazide [periplasm]

115. 6-hydroxy-fluvastatin-glucuronide diffusion extracellular to periplasm
   6-hydroxy-fluvastatin-glucuronide [extracellular space] ⇌ 6-hydroxy-fluvastatin-glucuronide [periplasm]

116. Glucuronate transport in via proton symport 6-hydroxy-fluvastatin-glucuronide, periplasmatic
   6-hydroxy-fluvastatin-glucuronide [periplasm] + H+ [periplasm] → 6-hydroxy-fluvastatin-glucuronide [cytosol] + H+ [cytosol]

117. beta-glucuronidase reaction product export 6-hydroxy-fluvastatin, periplasmatic
   6-hydroxy-fluvastatin [cytosol] → 6-hydroxy-fluvastatin [periplasm]

118. 6-hydroxy-fluvastatin diffusion extracellular to periplasm
   6-hydroxy-fluvastatin [extracellular space] ⇌ 6-hydroxy-fluvastatin [periplasm]

119. 7-Aminoclonazepam diffusion extracellular to periplasm
   7-Aminoclonazepam [extracellular space] ⇌ 7-Aminoclonazepam [periplasm]

120. 7-beta-OH-gliclazide-glucuronide diffusion extracellular to periplasm
   7-beta-OH-gliclazide-glucuronide [extracellular space] ⇌ 7-beta-OH-gliclazide-glucuronide [periplasm]

121. Glucuronate transport in via proton symport (in),7-beta-OH-gliclazide-glucuronide, periplasmatic
   7-beta-OH-gliclazide-glucuronide [periplasm] + H+ [periplasm] → 7-beta-OH-gliclazide-glucuronide [cytosol] + H+ [cytosol]

122. beta-glucuronidase reaction product export,7-beta-OH-gliclazide, periplasmatic
   7-beta-OH-gliclazide [cytosol] → 7-beta-OH-gliclazide [periplasm]

123. 7-beta-OH-gliclazide diffusion extracellular to periplasm
   7-beta-OH-gliclazide [extracellular space] ⇌ 7-beta-OH-gliclazide [periplasm]

124. 7-hydroxy-Efavirenz Glucuronide diffusion extracellular to periplasm
   7-hydroxy-Efavirenz Glucuronide [extracellular space] ⇌ 7-hydroxy-Efavirenz Glucuronide [periplasm]

125. Glucuronate transport in via proton symport 7-hydroxy-Efavirenz Glucuronide, periplasmatic
   7-hydroxy-Efavirenz Glucuronide [periplasm] + H+ [periplasm] → 7-hydroxy-Efavirenz Glucuronide [cytosol] + H+ [cytosol]

126. beta-glucuronidase reaction product export 7-hydroxy-Efavirenz, periplasmatic
   7-hydroxy-Efavirenz [cytosol] → 7-hydroxy-Efavirenz [periplasm]

127. 7-hydroxy-Efavirenz diffusion extracellular to periplasm
   7-hydroxy-Efavirenz [extracellular space] ⇌ 7-hydroxy-Efavirenz [periplasm]

128. 8,14-Dihydroxyefavirenz Glucuronide diffusion extracellular to periplasm
   8,14-Dihydroxyefavirenz Glucuronide [extracellular space] ⇌ 8,14-Dihydroxyefavirenz Glucuronide [periplasm]

129. Glucuronate transport in via proton symport 8 14-Dihydroxyefavirenz Glucuronide, periplasmatic
   8,14-Dihydroxyefavirenz Glucuronide [periplasm] + H+ [periplasm] → 8,14-Dihydroxyefavirenz Glucuronide [cytosol] + H+ [cytosol]

130. beta-glucuronidase reaction product export 8 14-Dihydroxyefavirenz, periplasmatic
   8,14-Dihydroxyefavirenz [cytosol] → 8,14-Dihydroxyefavirenz [periplasm]

131. 8,14-Dihydroxyefavirenz diffusion extracellular to periplasm
   8,14-Dihydroxyefavirenz [extracellular space] ⇌ 8,14-Dihydroxyefavirenz [periplasm]

132. 8-hydroxy-Efavirenz Glucuronide diffusion extracellular to periplasm
   8-hydroxy-Efavirenz Glucuronide [extracellular space] ⇌ 8-hydroxy-Efavirenz Glucuronide [periplasm]

133. Glucuronate transport in via proton symport 8-hydroxy-Efavirenz Glucuronide, periplasmatic
   8-hydroxy-Efavirenz Glucuronide [periplasm] + H+ [periplasm] → 8-hydroxy-Efavirenz Glucuronide [cytosol] + H+ [cytosol]

134. beta-glucuronidase reaction product export 8-hydroxy-Efavirenz, periplasmatic
   8-hydroxy-Efavirenz [cytosol] → 8-hydroxy-Efavirenz [periplasm]

135. 8-hydroxy-Efavirenz diffusion extracellular to periplasm
   8-hydroxy-Efavirenz [extracellular space] ⇌ 8-hydroxy-Efavirenz [periplasm]

136. acetaldehyde diffusion extracellular to periplasm
   Acetaldehyde [extracellular space] ⇌ Acetaldehyde [periplasm]

137. Acetaldehyde Reversible Transport, periplasmatic
   Acetaldehyde [periplasm] ⇌ Acetaldehyde [cytosol]

138. N-acetyl-D-glucosamine diffusion extracellular to periplasm
   N-acetyl-D-glucosamine [extracellular space] ⇌ N-acetyl-D-glucosamine [periplasm]

139. N-Acetyl-D-glucosamine transport via PEP:Pyr PTS, periplasmatic
   N-acetyl-D-glucosamine [periplasm] + Phosphoenolpyruvate [cytosol] → N-acetyl-D-glucosamine 6-phosphate(2-) [cytosol] + Pyruvate [cytosol]

140. Acetaminophen glucuronide diffusion extracellular to periplasm
   Acetaminophen glucuronide [extracellular space] ⇌ Acetaminophen glucuronide [periplasm]

141. Glucuronate transport in via proton symport Acetaminophen glucuronide, periplasmatic
   Acetaminophen glucuronide [periplasm] + H+ [periplasm] → Acetaminophen glucuronide [cytosol] + H+ [cytosol]

142. Acetaminophen Glucuronide diffusion extracellular to periplasm
   Acetaminophen Glucuronide [extracellular space] ⇌ Acetaminophen Glucuronide [periplasm]

143. Glucuronate transport in via proton symport Acetaminophen Glucuronide, periplasmatic
   Acetaminophen Glucuronide [periplasm] + H+ [periplasm] → Acetaminophen Glucuronide [cytosol] + H+ [cytosol]

144. beta-glucuronidase reaction product export Acetaminophen, periplasmatic
   acetaminophen/ paracetamol [cytosol] → acetaminophen/ paracetamol [periplasm]

145. acetaminophen/ paracetamol diffusion extracellular to periplasm
   acetaminophen/ paracetamol [extracellular space] ⇌ acetaminophen/ paracetamol [periplasm]

146. N-acetylneuraminate diffusion extracellular to periplasm
   N-acetylneuraminate [extracellular space] ⇌ N-acetylneuraminate [periplasm]

147. N-acetylneuraminic acid uptake via ABC transporter, periplasmatic
   N-acetylneuraminate [periplasm] + ATP [cytosol] + H2O [cytosol] → N-acetylneuraminate [cytosol] + ADP [cytosol] + H+ [cytosol] + phosphate [cytosol]

148. Acetyl 4-Aminobenzoylglycine Glucuronide diffusion extracellular to periplasm
   Acetyl 4-Aminobenzoylglycine Glucuronide [extracellular space] ⇌ Acetyl 4-Aminobenzoylglycine Glucuronide [periplasm]

149. Glucuronate transport in via proton symport Acetyl 4-Aminobenzoylglycine Glucuronide, periplasmatic
   Acetyl 4-Aminobenzoylglycine Glucuronide [periplasm] + H+ [periplasm] → Acetyl 4-Aminobenzoylglycine Glucuronide [cytosol] + H+ [cytosol]

150. beta-glucuronidase reaction product export Acetyl 4-Aminobenzoylglycine, periplasmatic
   Acetyl 4-Aminobenzoylglycine [cytosol] → Acetyl 4-Aminobenzoylglycine [periplasm]

151. Acetyl 4-Aminobenzoylglycine diffusion extracellular to periplasm
   Acetyl 4-Aminobenzoylglycine [extracellular space] ⇌ Acetyl 4-Aminobenzoylglycine [periplasm]

152. acetate diffusion extracellular to periplasm
   Acetate [extracellular space] ⇌ Acetate [periplasm]

153. acetate transporter, periplasmatic
   Acetate [periplasm] ⇌ Acetate [cytosol]

154. Adenine diffusion extracellular to periplasm
   Adenine [extracellular space] ⇌ Adenine [periplasm]

155. Adenosine diffusion extracellular to periplasm
   Adenosine [extracellular space] ⇌ Adenosine [periplasm]

156. Adenosine Transport Cnt3, periplasmatic
   Adenosine [periplasm] + H+ [periplasm] ⇌ Adenosine [cytosol] + H+ [cytosol]

157. Adenosylcobalamin diffusion extracellular to periplasm
   Adenosylcobalamin [extracellular space] ⇌ Adenosylcobalamin [periplasm]

158. Adenosylcobalamin transport via ABC system, periplasmatic
   Adenosylcobalamin [periplasm] + ATP [cytosol] + H2O [cytosol] → Adenosylcobalamin [cytosol] + ADP [cytosol] + H+ [cytosol] + phosphate [cytosol]

159. Release of B12 by SIMPle Diffusion, periplasmatic
   Adenosylcobalamin [cytosol] → Adenosylcobalamin [periplasm]

160. 2-Oxoglutarate diffusion extracellular to periplasm
   2-Oxoglutarate [extracellular space] ⇌ 2-Oxoglutarate [periplasm]

161. 2-oxoglutarate reversible transport via symport, periplasmatic
   2-Oxoglutarate [periplasm] + H+ [periplasm] ⇌ 2-Oxoglutarate [cytosol] + H+ [cytosol]

162. L-alanyl-L-aspartate diffusion extracellular to periplasm
   L-alanyl-L-aspartate [extracellular space] ⇌ L-alanyl-L-aspartate [periplasm]

163. L-alanyl-L-aspartate transport via ABC system, periplasmatic
   L-alanyl-L-aspartate [periplasm] + ATP [cytosol] + H2O [cytosol] → ADP [cytosol] + L-alanyl-L-aspartate [cytosol] + H+ [cytosol] + phosphate [cytosol]

164. L-alanyl-L-glutamine diffusion extracellular to periplasm
   L-alanyl-L-glutamine [extracellular space] ⇌ L-alanyl-L-glutamine [periplasm]

165. L-alanyl-L-glutamine transport via ABC system, periplasmatic
   L-alanyl-L-glutamine [periplasm] + ATP [cytosol] + H2O [cytosol] → ADP [cytosol] + L-alanyl-L-glutamine [cytosol] + H+ [cytosol] + phosphate [cytosol]

166. L-alanyl-L-glutamate diffusion extracellular to periplasm
   L-alanyl-L-glutamate [extracellular space] ⇌ L-alanyl-L-glutamate [periplasm]

167. L-alanyl-L-glutamate transport via ABC system, periplasmatic
   L-alanyl-L-glutamate [periplasm] + ATP [cytosol] + H2O [cytosol] → ADP [cytosol] + L-alanyl-L-glutamate [cytosol] + H+ [cytosol] + phosphate [cytosol]

168. L-alanylglycine diffusion extracellular to periplasm
   L-alanylglycine [extracellular space] ⇌ L-alanylglycine [periplasm]

169. L-alanylglycine transport via ABC system, periplasmatic
   L-alanylglycine [periplasm] + ATP [cytosol] + H2O [cytosol] → ADP [cytosol] + L-alanylglycine [cytosol] + H+ [cytosol] + phosphate [cytosol]

170. L-alanyl-L-histidine diffusion extracellular to periplasm
   L-alanyl-L-histidine [extracellular space] ⇌ L-alanyl-L-histidine [periplasm]

171. L-alanyl-L-histidine transport via ABC system, periplasmatic
   L-alanyl-L-histidine [periplasm] + ATP [cytosol] + H2O [cytosol] → ADP [cytosol] + L-alanyl-L-histidine [cytosol] + H+ [cytosol] + phosphate [cytosol]

172. L-alanyl-L-leucine diffusion extracellular to periplasm
   L-alanyl-L-leucine [extracellular space] ⇌ L-alanyl-L-leucine [periplasm]

173. L-alanyl-L-leucine transport via ABC system, periplasmatic
   L-alanyl-L-leucine [periplasm] + ATP [cytosol] + H2O [cytosol] → ADP [cytosol] + L-alanyl-L-leucine [cytosol] + H+ [cytosol] + phosphate [cytosol]

174. L-alanyl-L-threonine diffusion extracellular to periplasm
   L-alanyl-L-threonine [extracellular space] ⇌ L-alanyl-L-threonine [periplasm]

175. L-alanyl-L-threonine transport via ABC system, periplasmatic
   L-alanyl-L-threonine [periplasm] + ATP [cytosol] + H2O [cytosol] → ADP [cytosol] + L-alanyl-L-threonine [cytosol] + H+ [cytosol] + phosphate [cytosol]

176. D-alanine diffusion extracellular to periplasm
   D-alanine [extracellular space] ⇌ D-alanine [periplasm]

177. D-Alanine Transport via Proton Symport, periplasmatic
   D-alanine [periplasm] + H+ [periplasm] ⇌ D-alanine [cytosol] + H+ [cytosol]

178. L-alanine diffusion extracellular to periplasm
   L-alanine [extracellular space] ⇌ L-alanine [periplasm]

179. Transport of Alanine via Pat4, periplasmatic
   L-alanine [periplasm] ⇌ L-alanine [cytosol]

180. L-alanine transport in via proton symport, periplasmatic
   L-alanine [periplasm] + H+ [periplasm] → L-alanine [cytosol] + H+ [cytosol]

181. 4-Hydroxyalprazolam Glucuronide diffusion extracellular to periplasm
   4-Hydroxyalprazolam Glucuronide [extracellular space] ⇌ 4-Hydroxyalprazolam Glucuronide [periplasm]

182. Glucuronate transport in via proton symport 4-Hydroxyalprazolam Glucuronide, periplasmatic
   4-Hydroxyalprazolam Glucuronide [periplasm] + H+ [periplasm] → 4-Hydroxyalprazolam Glucuronide [cytosol] + H+ [cytosol]

183. beta-glucuronidase reaction product export 4-Hydroxyalprazolam, periplasmatic
   4-Hydroxyalprazolam [cytosol] → 4-Hydroxyalprazolam [periplasm]

184. 4-Hydroxyalprazolam diffusion extracellular to periplasm
   4-Hydroxyalprazolam [extracellular space] ⇌ 4-Hydroxyalprazolam [periplasm]

185. Alpha-Hydroxyalprazolam Glucuronide diffusion extracellular to periplasm
   Alpha-Hydroxyalprazolam Glucuronide [extracellular space] ⇌ Alpha-Hydroxyalprazolam Glucuronide [periplasm]

186. Glucuronate transport in via proton symport Alpha-Hydroxyalprazolam Glucuronide, periplasmatic
   Alpha-Hydroxyalprazolam Glucuronide [periplasm] + H+ [periplasm] → Alpha-Hydroxyalprazolam Glucuronide [cytosol] + H+ [cytosol]

187. beta-glucuronidase reaction product export Alpha-Hydroxyalprazolam, periplasmatic
   Alpha-Hydroxyalprazolam [cytosol] → Alpha-Hydroxyalprazolam [periplasm]

188. Alpha-Hydroxyalprazolam diffusion extracellular to periplasm
   Alpha-Hydroxyalprazolam [extracellular space] ⇌ Alpha-Hydroxyalprazolam [periplasm]

189. Desmethylalfentanil Glucuronide (AM14 Glucuronide) diffusion extracellular to periplasm
   Desmethylalfentanil Glucuronide (AM14 Glucuronide) [extracellular space] ⇌ Desmethylalfentanil Glucuronide (AM14 Glucuronide) [periplasm]

190. Glucuronate transport in via proton symport Desmethylalfentanil Glucuronide (AM14 Glucuronide), periplasmatic
   Desmethylalfentanil Glucuronide (AM14 Glucuronide) [periplasm] + H+ [periplasm] → Desmethylalfentanil Glucuronide (AM14 Glucuronide) [cytosol] + H+ [cytosol]

191. beta-glucuronidase reaction product export Desmethylalfentanil (AM14), periplasmatic
   Desmethylalfentanil (AM14) [cytosol] → Desmethylalfentanil (AM14) [periplasm]

192. Desmethylalfentanil (AM14) diffusion extracellular to periplasm
   Desmethylalfentanil (AM14) [extracellular space] ⇌ Desmethylalfentanil (AM14) [periplasm]

193. beta-glucuronidase reaction product export AM1c (cyclosporine), periplasmatic
   AM1c (cyclosporine) [cytosol] → AM1c (cyclosporine) [periplasm]

194. AM1c (cyclosporine) diffusion extracellular to periplasm
   AM1c (cyclosporine) [extracellular space] ⇌ AM1c (cyclosporine) [periplasm]

195. AM1c-glucuronide (cyclosporine) diffusion extracellular to periplasm
   AM1c-glucuronide (cyclosporine) [extracellular space] ⇌ AM1c-glucuronide (cyclosporine) [periplasm]

Subsystem: Transport, periplasmatic